Fructose and mannose metabolism in Hallella bergensis
Subsystem of 242750.0 (lanl/friendlyNets), a genome-scale metabolic model of Hallella bergensis. It holds 12 reactions and 10 genes.
The model file names no subsystems; reactions are grouped by the subsystem or pathway that their identifiers have in BiGG, VMH, KEGG or MetaCyc, so a group may be only a fragment of its pathway.

1. D-Fructose 1-phosphate D-glyceraldehyde-3-phosphate-lyase (rxn01870_c0), EC 4.1.2.13
   D-fructose-1-phosphate ⇌ D-Glyceraldehyde + Glycerone-phosphate  (cytosol)
   Genes: EFA43276.1

2. L-Rhamnulose-1-phosphate lactaldehyde-lyase (rxn01621_c0), EC 4.1.2.19
   L-Rhamnulose 1-phosphate ⇌ L-Lactaldehyde + Glycerone-phosphate  (cytosol)
   Genes: EFA44033.1

3. GDP-L-fucose:NADP+ 4-oxidoreductase (3,5-epimerizing) (rxn03962_c0), EC 1.1.1.271
   GDP-L-fucose + NADP ⇌ NADPH + H+ + GDP-4-dehydro-D-rhamnose  (cytosol)
   Genes: EFA43221.1

4. D-Mannitol:NAD+ 2-oxidoreductase (rxn00629_c0), EC 1.1.1.11, 1.1.1.124, 1.1.1.138
   D-Mannitol + NAD ⇌ NADH + H+ + D-Fructose  (cytosol)
   Genes: EFA44275.1

5. L-Rhamnose ketol-isomerase (rxn01761_c0), EC 5.3.1.14
   L-Rhamnose ⇌ L-Rhamnulose  (cytosol)
   Genes: EFA44005.1

6. ATP:L-rhamnulose 1-phosphotransferase (rxn02161_c0), EC 2.7.1.5
   L-Rhamnulose + ATP → L-Rhamnulose 1-phosphate + ADP + H+  (cytosol)
   Genes: EFA44004.1

7. L-Rhamnose ketol-isomerase (rxn15337_c0), EC 5.3.1.14
   beta-L-Rhamnose ⇌ L-Rhamnulose  (cytosol)
   Genes: EFA44005.1

8. L-Rhamnose ketol-isomerase (rxn15338_c0), EC 5.3.1.14
   alpha-L-Rhamnose ⇌ L-Rhamnulose  (cytosol)
   Genes: EFA44005.1

9. D-Mannose 6-phosphate 1,6-phosphomutase (rxn01329_c0), EC 5.4.2.8
   D-mannose-6-phosphate ⇌ D-Mannose1-phosphate  (cytosol)
   Genes: EFA45469.1

10. GTP:alpha-D-mannose-1-phosphate guanylyltransferase (rxn00641_c0), EC 2.7.7.13
   GTP + D-Mannose1-phosphate → PPi + GDP-mannose  (cytosol)
   Genes: EFA45128.1 or EFA43367.1

11. GDP-mannose 4,6-hydro-lyase (GDP-4-dehydro-6-deoxy-D-mannose-forming) (rxn00642_c0), EC 4.2.1.47
   GDP-mannose → H2O + GDP-4-dehydro-D-rhamnose  (cytosol)
   Genes: EFA43222.1

12. GDP:D-mannose-1-phosphate guanylyltransferase (rxn00640_c0), EC 2.7.7.22
   GDP + D-Mannose1-phosphate → Phosphate + GDP-mannose  (cytosol)
   Genes: EFA45128.1 or EFA43367.1

Genes: EFA43222.1, EFA45128.1, EFA43367.1, EFA44004.1, EFA43276.1, EFA43221.1, EFA44275.1, EFA44005.1, EFA44033.1, EFA45469.1